Organism: Bos taurus
Category: Metabolic
Propagated by homology from PW024375

Summary:
A triglyceride (TG, triacylglycerol, TAG, or triacylglyceride) is an ester derived from glycerol and three fatty acids. Triglycerides are the main constituents of body fat in humans and other animals, as well as vegetable fat. They are also present in the blood to enable the bidirectional transference of adipose fat and blood glucose from the liver, and are a major component of human skin oils. (Wikipedia) De novo biosynthesis of triglycerides is also known as the phosphatidic acid pathway, and it is mainly associated with the liver and adipose tissue. All membrane-localized enzymes are coloured dark green in the image. First, dihydroxyacetone phosphate (or glycerone phosphate) from glycolysis is used by the cytosolic enzyme glycerol-3-phosphate dehydrogenase [NAD(+)] to synthesize sn-glycerol 3-phosphate. Second, the mitochondrial outer membrane enzyme glycerol-3-phosphate acyltransferase esterifies an acyl-group to the sn-1 position of sn-glycerol 3-phosphate to form 1-acyl-sn-glycerol 3-phosphate (lysophosphatidic acid or LPA). The next three steps are localized to the endoplasmic reticulum membrane. The enzyme 1-acyl-sn-glycerol-3-phosphate acyltransferase converts LPA into phosphatidic acid (1,2-diacyl-sn-glycerol 3-phosphate) by esterifying an acyl-group to the sn-2 position of the glycerol backbone. Next, magnesium-dependent phosphatidate phosphatase catalyzes the conversion of phosphatidic acid into diacylglycerol. Last, the enzyme diacylglycerol O-acyltransferase synthesizes triacylglycerol from diacylglycerol and a fatty acyl-CoA.

Reactions among these elements:
1. Dihydroxyacetone phosphate + NADH => Glycerol 3-phosphate + NAD; catalyst: Glycerol-3-phosphate dehydrogenase [NAD(+)], cytoplasmic (GPD1)
2. Erucoyl-CoA + Glycerol 3-phosphate => Coenzyme A + LysoPA(22:1(13Z)/0:0); catalyst: Glycerol-3-phosphate acyltransferase (GNPAT)
3. LysoPA(22:1(13Z)/0:0) + Myristoleoyl-CoA => Coenzyme A + PA(22:1(13Z)/14:1(9Z)); catalyst: 1-Acyl-sn-glycerol-3-phosphate acyltransferase
4. PA(22:1(13Z)/14:1(9Z)) + Water => DG(22:1(13Z)/14:1(9Z)/0:0) + Phosphate; catalyst: Phosphatidate phosphatase
5. DG(22:1(13Z)/14:1(9Z)/0:0) + γ-Linolenoyl-CoA => TG(22:1(13Z)/14:1(9Z)/18:3(6Z,9Z,12Z)) + Coenzyme A; catalyst: Diacylglycerol O-acyltransferase

Proteins:
Glycerol-3-phosphate dehydrogenase [NAD(+)], cytoplasmic (GPD1, Q5EA88)

Metabolites:
Coenzyme A; DG(22:1(13Z)/14:1(9Z)/0:0); Dihydroxyacetone phosphate; Erucoyl-CoA; Glycerol 3-phosphate; Hydrogen Ion; LysoPA(22:1(13Z)/0:0); Myristoleoyl-CoA; NAD; NADH; PA(22:1(13Z)/14:1(9Z)); Phosphate; TG(22:1(13Z)/14:1(9Z)/18:3(6Z,9Z,12Z)); Water; γ-Linolenoyl-CoA

Pathway: De Novo Triacylglycerol Biosynthesis TG(22:1(13Z)/14:1(9Z)/18:3(6Z,9Z,12Z)) (PW157699)